EMBL GEMs Salmonella enterica subsp enterica serovar Typhi str CT18: Glycerolipid metabolism
Organism: Salmonella enterica subsp enterica serovar Typhi str CT18
3 reactions and 4 genes.
The model file names no subsystems; reactions are grouped by the subsystem or pathway that their identifiers have in BiGG, VMH, KEGG or MetaCyc, so a group may be only a fragment of its pathway.

reaction | equation | compartment | EC | gene rule | PMID
ALCD19y: Alcohol dehydrogenase  glycerol  NADP | D-Glyceraldehyde + H+ + NADPH -> Glycerol + NADP+ | cytosol | 1.1.1.72 | NP_455015.1 | -
DHAK: Dihydroxyacetone kinase | ATP + Dihydroxyacetone -> ADP + Dihydroxyacetone phosphate + H+ | cytosol | 2.7.1.29 | NP_457979.1 | -
GLYALDDr: D-Glyceraldehyde dehydrogenase | D-Glyceraldehyde + H2O + NAD+ -> (R)-Glycerate + 2 H+ + NADH | cytosol | 1.2.1.3 | NP_457125.1 or NP_458246.1 | -

Genes: NP_455015.1, NP_457979.1, NP_457125.1, NP_458246.1